One subsystem of Listeria innocua Clip11262 (ModelSEED/ProjectNotebooks), a genome-scale metabolic model of Listeria innocua Clip11262: 9 reactions and 6 genes.
The model file names no subsystems; reactions are grouped by the subsystem or pathway that their identifiers have in BiGG, VMH, KEGG or MetaCyc, so a group may be only a fragment of its pathway.

1. 3-Carboxy-3-hydroxy-4-methylpentanoate 3-methyl-2-oxobutanoate-lyase, EC 2.3.3.13, 4.1.3.12
   3-Methyl-2-oxobutanoate + H2O + Acetyl-CoA => H+ + 2-Isopropylmalate + CoA  (cytosol)
   Genes: peg_2081

2. 2-Isopropylmalate hydro-lyase, EC 4.2.1.33
   2-Isopropylmalate <=> 2-Isopropylmaleate + H2O  (cytosol)
   Genes: peg_2084 and peg_2083

3. 3-Isopropylmalate hydro-lyase, EC 4.2.1.33
   3-Isopropylmalate <=> 2-Isopropylmaleate + H2O  (cytosol)
   Genes: peg_2084 and peg_2083

4. (R)-2,3-Dihydroxy-3-methylpentanoate:NADP+ oxidoreductase, EC 1.1.1.86
   NADP + 2,3-Dihydroxy-3-methylvalerate <=> H+ + NADPH + (R)-3-Hydroxy-3-methyl-2-oxopentanoate  (cytosol)
   Genes: peg_2080

5. (S)-2-Aceto-2-hydroxybutanoate:NADP+ oxidoreductase (isomerizing), EC 1.1.1.86, 5.4.99.3
   2-Aceto-2-hydroxybutanoate <=> (R)-3-Hydroxy-3-methyl-2-oxopentanoate  (cytosol)
   Genes: peg_2080

6. (R)-2,3-Dihydroxy-3-methylpentanoate hydro-lyase, EC 4.2.1.9
   2,3-Dihydroxy-3-methylvalerate => 3MOP + H2O  (cytosol)
   Genes: peg_2077

7. 3-Isopropylmalate:NAD+ oxidoreductase, EC 1.1.1.85
   3-Isopropylmalate + NAD <=> H+ + NADH + 2-isopropyl-3-oxosuccinate  (cytosol)
   Genes: peg_2082

8. 2-Oxo-4-methyl-3-carboxypentanoate decarboxylation
   H+ + 2-isopropyl-3-oxosuccinate => CO2 + 4MOP  (cytosol)
   Genes: none (spontaneous)

9. (R)-2,3-Dihydroxy-3-methylbutanoate:NADP+ oxidoreductase, EC 1.1.1.86
   NADP + 2,3-Dihydroxy-isovalerate <=> H+ + 2-Oxo-3-hydroxyisovalerate + NADPH  (cytosol)
   Genes: peg_2080

Genes: peg_2081, peg_2080, peg_2077, peg_2084, peg_2083, peg_2082

Subsystem: Valine, leucine and isoleucine biosynthesis